SRR9222121.asm1 (Gibbons-Lab/2021_microbiome_course_data): Arginine and proline metabolism
Organism: an organism or community that the file does not name
44 reactions and 50 genes.
The model file names no subsystems; reactions are grouped by the subsystem or pathway that their identifiers have in BiGG, VMH, KEGG or MetaCyc, so a group may be only a fragment of its pathway.

1. Acetylornithine deacetylase, EC 3.5.1.14, 3.5.1.16
   N2-Acetyl-L-ornithine + H2O => Acetate + Ornithine  (cytosol)
   Genes: k141_1112_2 or k141_1138_74 or k141_1282_2 or k141_237_1

2. Ornithine carbamoyltransferase, EC 2.1.3.3
   Carbamoyl phosphate + Ornithine <=> L-Citrulline + H+ + Phosphate  (cytosol)
   Genes: k141_1308_7 or k141_187_1 or (k141_1308_7 and k141_187_1)

3. Argininosuccinate synthase, EC 6.3.4.5
   L-Aspartate + ATP + L-Citrulline => AMP + N(omega)-(L-Arginino)succinate + H+ + Diphosphate  (cytosol)
   Genes: k141_310_2 or k141_912_3

4. Argininosuccinate lyase, EC 4.3.2.1
   N(omega)-(L-Arginino)succinate <=> L-Arginine + Fumarate  (cytosol)
   Genes: k141_310_2 or k141_577_1 or k141_744_4 or k141_912_3

5. Arginine decarboxylase, EC 4.1.1.19
   L-Arginine + H+ => Agmatine + CO2  (cytosol)
   Genes: k141_761_2 or k141_76_33

6. Agmatinase, EC 3.5.3.11
   Agmatine + H2O => Putrescine + Urea  (cytosol)
   Genes: k141_76_36

7. Putrescine acetyltransferase, EC 2.3.1.57
   Acetyl-CoA + Putrescine => N Acetylputrescine + CoA + H+  (cytosol)
   Genes: k141_1172_2 or k141_1216_58

8. N acetylputrescine oxygen oxireductase  deaminating, EC 1.4.3.4
   N Acetylputrescine + H2O + O2 => Hydrogen peroxide + N4 Acetylaminobutanal + Ammonium  (cytosol)

9. N4 AcetylaminobutanalNAD oxidoreductase, EC 1.2.1.3
   H2O + N4 Acetylaminobutanal + NAD+ => 4 Acetamidobutanoate + 2 H+ + NADH  (cytosol)
   Genes: k141_778_47

10. Putrescine Transaminase, EC 2.6.1.29, 2.6.1.82
   2-Oxoglutarate + Putrescine => 4-Aminobutanal + L-Glutamate  (cytosol)
   Genes: k141_778_224

11. Aminobutyraldehyde dehydrogenase, EC 1.2.1.-, 1.2.1.19, 1.2.1.3
   4-Aminobutanal + H2O + NAD+ => 4-Aminobutanoate + 2 H+ + NADH  (cytosol)
   Genes: k141_778_47

12. 4-aminobutyrate transaminase, EC 2.6.1.19
   4-Aminobutanoate + 2-Oxoglutarate => L-Glutamate + Succinic semialdehyde  (cytosol)
   Genes: k141_1287_2 or k141_778_224

13. N-acetylglutamate synthase, EC 2.3.1.1
   Acetyl-CoA + L-Glutamate => N-Acetyl-L-glutamate + CoA + H+  (cytosol)
   Genes: k141_237_1 or k141_275_1 or k141_551_31

14. Acetylglutamate kinase, EC 2.7.2.8
   N-Acetyl-L-glutamate + ATP => N-Acetyl-L-glutamyl 5-phosphate + ADP  (cytosol)
   Genes: k141_1331_4

15. N-acetyl-g-glutamyl-phosphate reductase, EC 1.2.1.38
   N-Acetyl-L-glutamate 5-semialdehyde + NADP+ + Phosphate <=> N-Acetyl-L-glutamyl 5-phosphate + H+ + NADPH  (cytosol)
   Genes: k141_1493_3

16. Acetylornithine transaminase, EC 2.6.1.11
   N2-Acetyl-L-ornithine + 2-Oxoglutarate <=> N-Acetyl-L-glutamate 5-semialdehyde + L-Glutamate  (cytosol)
   Genes: k141_1281_1 or k141_1287_2 or k141_778_224

17. Glutamate 5-kinase, EC 2.7.2.11
   ATP + L-Glutamate => ADP + L-Glutamate 5-phosphate  (cytosol)
   Genes: k141_45_4 or k141_891_2

18. Glutamate-5-semialdehyde dehydrogenase, EC 1.2.1.41
   L-Glutamate 5-phosphate + H+ + NADPH => L-Glutamate 5-semialdehyde + NADP+ + Phosphate  (cytosol)
   Genes: k141_45_4 or k141_745_1

19. L-glutamate 5-semialdehyde dehydratase (spontaneous)
   L-Glutamate 5-semialdehyde => 1-Pyrroline-5-carboxylate + H2O + H+  (cytosol)
   Genes: none (spontaneous)

20. Pyrroline-5-carboxylate reductase, EC 1.5.1.2
   1-Pyrroline-5-carboxylate + 2 H+ + NADPH => NADP+ + L-Proline  (cytosol)
   Genes: k141_1248_249

21. Pyrroline-5-carboxylate reductase(nadh), EC 1.5.1.2, 1.5.99.8
   1-Pyrroline-5-carboxylate + 2 H+ + NADH => NAD+ + L-Proline  (cytosol)
   Genes: k141_1248_249

22. Ornithine transaminase, EC 2.6.1.13
   2-Oxoglutarate + Ornithine <=> L-Glutamate 5-semialdehyde + L-Glutamate  (cytosol)
   Genes: k141_778_224

23. 2-keto-4-methylthiobutyrate transamination, EC 2.6.1.5, 2.6.1.57
   2-keto-4-methylthiobutyrate + L-Glutamate => 2-Oxoglutarate + L-Methionine  (cytosol)
   Genes: k141_1121_1

24. L erythro 4 Hydroxyglutamate2 oxoglutarate aminotransferase, EC 2.6.1.23
   2-Oxoglutarate + L erythro 4 Hydroxyglutamate => 4 Hydroxy 2 oxoglutarate + L-Glutamate  (cytosol)
   Genes: k141_1121_1 or k141_1238_1 or k141_1352_154 or k141_290_1 or k141_551_15

25. Glutamate 5 semialdehyde dehydrogenase, EC 1.2.1.41
   L-Glutamate 5-phosphate + H+ + NADH => L-Glutamate 5-semialdehyde + NAD+ + Phosphate  (cytosol)
   Genes: k141_45_4 or k141_745_1

26. Succinate-semialdehyde dehydrogenase (NAD), EC 1.2.1.16, 1.2.1.24
   H2O + NAD+ + Succinic semialdehyde => 2 H+ + NADH + Succinate  (cytosol)
   Genes: k141_654_33 or k141_778_47 or k141_974_37

27. Succinate-semialdehyde dehydrogenase (NADP), EC 1.2.1.16, 1.2.1.79
   H2O + NADP+ + Succinic semialdehyde => 2 H+ + NADPH + Succinate  (cytosol)
   Genes: k141_654_33 or k141_778_47

28. Spermidine synthase, EC 2.5.1.16
   S-Adenosylmethioninamine + Putrescine => 5-Methylthioadenosine + H+ + Spermidine  (cytosol)
   Genes: k141_76_35

29. Methylthioadenosine nucleosidase, EC 3.2.2.16, 3.2.2.9
   5-Methylthioadenosine + H2O => 5-Methylthio-D-ribose + Adenine  (cytosol)
   Genes: k141_245_5 or k141_604_26

30. 5-methylthioribose kinase, EC 2.7.1.100
   5-Methylthio-D-ribose + ATP => 5-Methylthio-5-deoxy-D-ribose 1-phosphate + ADP + H+  (cytosol)
   Genes: k141_1299_2

31. 5-methylthioribose-1-phosphate isomerase, EC 5.3.1.23
   5-Methylthio-5-deoxy-D-ribose 1-phosphate <=> 5-Methylthio-5-deoxy-D-ribulose 1-phosphate  (cytosol)
   Genes: k141_1299_2

32. 5-Methylthio-5-deoxy-D-ribulose 1-phosphate dehydratase, EC 4.2.1.109
   5-Methylthio-5-deoxy-D-ribulose 1-phosphate => 2,3-diketo-5-methylthio-1-phosphopentane + H2O  (cytosol)

33. 2,3-diketo-5-methylthio-1-phosphopentane degradation reaction
   2,3-diketo-5-methylthio-1-phosphopentane + 3 H2O + 2 NAD+ => 2-keto-4-methylthiobutyrate + Formate + 4 H+ + 2 NADH + Phosphate  (cytosol)

34. 5  methylthioadenosine phosphorylase, EC 2.4.2.28
   5-Methylthioadenosine + Phosphate => 5-Methylthio-5-deoxy-D-ribose 1-phosphate + Adenine  (cytosol)
   Genes: k141_1357_1

35. L Arginine pyruvate transaminase, EC 2.6.1.84
   L-Arginine + Pyruvate <=> 2-Oxoarginine + L-Alanine  (cytosol)
   Genes: k141_551_15

36. Ornithine carbamoyltransferase  catabolic
   L-Citrulline + H+ + Phosphate => Carbamoyl phosphate + Ornithine  (cytosol)
   Genes: k141_1308_7

37. Ornithine Decarboxylase, EC 4.1.1.17
   H+ + Ornithine => CO2 + Putrescine  (cytosol)
   Genes: k141_1393_28 or k141_761_2 or k141_76_33

38. Adenosylmethionine decarboxylase, EC 4.1.1.50
   S-Adenosyl-L-methionine + H+ => S-Adenosylmethioninamine + CO2  (cytosol)
   Genes: k141_76_34

39. Aminopeptidase (pro-gly)
   H2O + L-Prolinylglycine => Glycine + L-Proline  (cytosol)
   Genes: k141_1216_46 or k141_130_3 or k141_604_65 or k141_75_1

40. Carbamoyl-phosphate synthase (glutamine-hydrolysing), EC 6.3.5.5
   2 ATP + L-Glutamine + H2O + Bicarbonate => 2 ADP + Carbamoyl phosphate + L-Glutamate + 2 H+ + Phosphate  (cytosol)
   Genes: k141_1138_37 or k141_1138_39 or k141_1138_40 or k141_1308_8 or k141_527_3 or (k141_1138_39 and k141_1138_40) or (k141_1138_40 and k141_527_3)

41. L hydroxyproline reductase  NAD, EC 1.5.1.12, 1.5.1.2
   L 1 Pyrroline 3 hydroxy 5 carboxylate + 2 H+ + NADH => Trans 4 Hydroxy L proline + NAD+  (cytosol)
   Genes: k141_1248_249

42. L hydroxyproline reductase  NADP, EC 1.5.1.12, 1.5.1.2
   L 1 Pyrroline 3 hydroxy 5 carboxylate + 2 H+ + NADPH <=> Trans 4 Hydroxy L proline + NADP+  (cytosol)
   Genes: k141_1248_249

43. Trans-4-Hydroxy-L-proline:NAD+ 5-oxidoreductase Arginine and proline metabolism EC:1.5.1.2, EC 1.5.1.12
   Trans 4 Hydroxy L proline + NAD+ <=> L 1 Pyrroline 3 hydroxy 5 carboxylate + 2 H+ + NADH  (cytosol)
   Genes: k141_1248_249

44. PY5CDHE
   L 1 Pyrroline 3 hydroxy 5 carboxylate + 2 H2O + NADP+ => L erythro 4 Hydroxyglutamate + H+ + NADPH  (cytosol)